AGORA2 Streptococcus sanguinis SK115: Drug metabolism
Organism: Streptococcus sanguinis SK115
4 reactions and 2 genes.

- Chloramphenicol + H+ + NADPH ⇌ H2O + NADP+ + Nitrosochloramphenicol in the cytosol. Chloramphenicol Microbiota nitroreduction, encoded by 888810.3.543.peg.
- Clonazepam + 3 H+ + 3 NADPH ⇌ 7-Aminoclonazepam + 2 H2O + 3 NADP+ in the cytosol. Clonazepam Microbiota nitroreduction, encoded by 888810.3.543.peg.
- Gemcitabine + H2O + H+ → 2,2-Difluorodeoxyuridine + Ammonium in the cytosol. Cytidine Deaminase (Gemcitabine), encoded by 888810.3.767.peg.
- 3 H+ + 3 NADPH + Nitrazepam, Benzalin, Neozepam ⇌ 7-Amino Nitrozepam + 2 H2O + 3 NADP+ in the cytosol. Nitrazepam Microbiota nitroreduction, encoded by 888810.3.543.peg.